Amino sugar and nucleotide sugar metabolism in Lacticaseibacillus rhamnosus
Subsystem of Lactobacillus rhamnosus strain 699_LRHA (Tjmoutinho/Lactobacillus), a genome-scale metabolic model of Lacticaseibacillus rhamnosus. It holds 15 reactions and 17 genes.
The model file names no subsystems; reactions are grouped by the subsystem or pathway that their identifiers have in BiGG, VMH, KEGG or MetaCyc, so a group may be only a fragment of its pathway.

1. ATP:L-arabinose 1-phosphotransferase (rxn01287_c), EC 2.7.1.46
   ATP + L-Arabinose <=> ADP + H+ + beta-L-Arabinose 1-phosphate  (cytosol)
   Genes: 47715__SBML_DOTmSBML_DOT__peg_._2666 or 47715__SBML_DOTmSBML_DOT__peg_._2671

2. CDP-3,6-dideoxy-D-glucose 2-epimerase (rxn02975_c), EC 5.1.3.10
   CDPparatose <=> CDPtyvelose  (cytosol)
   Genes: 47715__SBML_DOTmSBML_DOT__peg_._2714

3. N-Acetyl-D-glucosamine 1-phosphate 1,6-phosphomutase (rxn01505_c), EC 5.4.2.3
   N-Acetyl-D-glucosamine 6-phosphate <=> N-Acetyl-D-glucosamine1-phosphate  (cytosol)
   Genes: 47715__SBML_DOTmSBML_DOT__peg_._2167

4. UTP:N-acetyl-alpha-D-glucosamine-1-phosphate uridylyltransferase (rxn00293_c), EC 2.7.7.23
   UTP + N-Acetyl-D-glucosamine1-phosphate <=> PPi + UDP-N-acetylglucosamine  (cytosol)
   Genes: (47715__SBML_DOTmSBML_DOT__peg_._1602 and 47715__SBML_DOTmSBML_DOT__peg_._1602) or 47715__SBML_DOTmSBML_DOT__peg_._1479

5. UDP-N-acetyl-D-glucosamine 2-epimerase (rxn00292_c), EC 3.2.1.183, 5.1.3.14
   H2O + UDP-N-acetylglucosamine => UDP + N-Acetyl-D-mannosamine  (cytosol)
   Genes: 47715__SBML_DOTmSBML_DOT__peg_._2714

6. UDP-N-acetyl-D-glucosamine 4-epimerase (rxn00295_c), EC 5.1.3.2, 5.1.3.7
   UDP-N-acetylglucosamine <=> UDP-N-acetyl-D-galactosamine  (cytosol)
   Genes: 47715__SBML_DOTmSBML_DOT__peg_._1581 or 47715__SBML_DOTmSBML_DOT__peg_._2719

7. UDP-N-acetyl-D-glucosamine 2-epimerase (rxn00297_c), EC 5.1.3.14
   UDP-N-acetylglucosamine <=> UDP-N-acetyl-D-mannosamine  (cytosol)
   Genes: 47715__SBML_DOTmSBML_DOT__peg_._2714

8. Phosphoenolpyruvate:UDP-N-acetyl-D-glucosamine 1-carboxyvinyl-transferase (rxn00461_c), EC 2.5.1.7
   UDP-N-acetylglucosamine + Phosphoenolpyruvate <=> Phosphate + UDP-N-acetylglucosamine enolpyruvate  (cytosol)
   Genes: 47715__SBML_DOTmSBML_DOT__peg_._520

9. UDP-N-acetylmuramate:NADP+ oxidoreductase (rxn02285_c), EC 1.1.1.158, 1.3.1.98
   NADP + UDP-MurNAc <=> NADPH + H+ + UDP-N-acetylglucosamine enolpyruvate  (cytosol)
   Genes: 47715__SBML_DOTmSBML_DOT__peg_._1647

10. N-Acetyl-D-glucosamine-6-phosphate amidohydrolase (rxn01484_c), EC 3.5.1.25
   H2O + N-Acetyl-D-glucosamine 6-phosphate <=> Acetate + D-Glucosamine phosphate  (cytosol)
   Genes: 47715__SBML_DOTmSBML_DOT__peg_._2148 or 47715__SBML_DOTmSBML_DOT__peg_._2521

11. D-glucosamine-6-phosphate aminohydrolase (ketol isomerizing) (rxn00552_c), EC 3.5.99.6
   H2O + D-Glucosamine phosphate => NH3 + D-fructose-6-phosphate  (cytosol)
   Genes: 47715__SBML_DOTmSBML_DOT__peg_._2922

12. D-Glucosamine 1-phosphate 1,6-phosphomutase (rxn01485_c), EC 5.4.2.10
   D-Glucosamine1-phosphate <=> D-Glucosamine phosphate  (cytosol)
   Genes: 47715__SBML_DOTmSBML_DOT__peg_._1237 or 47715__SBML_DOTmSBML_DOT__peg_._1632

13. UDP-glucose 4,6-hydro-lyase (UDP-4-dehydro-6-deoxy-D-glucose-forming) (rxn00215_c), EC 4.2.1.76
   UDP-glucose <=> H2O + UDP-4-oxo-6-deoxy-D-glucose  (cytosol)
   Genes: 47715__SBML_DOTmSBML_DOT__peg_._2223

14. Acetyl-CoA:D-glucosamine-1-phosphate N-acetyltransferase (rxn03638_c), EC 2.3.1.157
   Acetyl-CoA + D-Glucosamine1-phosphate => CoA + H+ + N-Acetyl-D-glucosamine1-phosphate  (cytosol)
   Genes: 47715__SBML_DOTmSBML_DOT__peg_._1602 and 47715__SBML_DOTmSBML_DOT__peg_._1602

15. ATP:D-galacturonate 1-phosphotransferase (rxn01455_c), EC 2.7.1.44
   ATP + D-Galacturonate <=> ADP + H+ + D-Galacturonate 1-phosphate  (cytosol)
   Genes: 47715__SBML_DOTmSBML_DOT__peg_._2807